One subsystem of EMBL GEMs Meiothermus silvanus DSM 9946, a genome-scale metabolic model of Meiothermus silvanus DSM 9946: 3 reactions and 5 genes.
The model file names no subsystems; reactions are grouped by the subsystem or pathway that their identifiers have in BiGG, VMH, KEGG or MetaCyc, so a group may be only a fragment of its pathway.

1. Glutamine synthetase, EC 6.3.1.2
   ATP + L-Glutamate + Ammonium -> ADP + L-Glutamine + H+ + Phosphate  (cytosol)
   Genes: WP_013158885.1 or WP_013159427.1 or WP_013159622.1

2. Glutamate dehydrogenase  NAD, EC 1.4.1.4
   L-Glutamate + H2O + NAD+ -> 2-Oxoglutarate + H+ + NADH + Ammonium  (cytosol)
   Genes: WP_013157960.1 or WP_041653247.1

3. Glutamate dehydrogenase (NADP), EC 1.4.1.4
   L-Glutamate + H2O + NADP+ <-> 2-Oxoglutarate + H+ + NADPH + Ammonium  (cytosol)
   Genes: WP_041653247.1

Subsystem: Glutamate metabolism